One subsystem of Halomonas_RAST (EnuhBlaise/Halomonas-elongata-Genome-Scale-Model), a genome-scale metabolic model of an organism or community that the file does not name: 44 reactions and 50 genes.
The model file names no subsystems; reactions are grouped by the subsystem or pathway that their identifiers have in BiGG, VMH, KEGG or MetaCyc, so a group may be only a fragment of its pathway.

- Acetoacetate [extracellular space] + H+ [extracellular space] ⇌ Acetoacetate [cytosol] + H+ [cytosol]. Acetoacetate transport via proton symport, encoded by fig_6666666_879901_peg_3309.
- Acetaldehyde [extracellular space] ⇌ Acetaldehyde [cytosol]. Acetaldehyde reversible transport, spontaneous (no gene).
- Phosphoenolpyruvate [cytosol] + N-Acetyl-D-mannosamine [extracellular space] → N-Acetyl-D-mannosamine 6-phosphate [cytosol] + Pyruvate [cytosol]. N-acetyl-D-mannosamine transport via PTS, encoded by fig_6666666_879901_peg_1610.
- L-Alanine [extracellular space] + H+ [extracellular space] ⇌ L-Alanine [cytosol] + H+ [cytosol]. L alanine reversible transport via proton symport, encoded by fig_6666666_879901_peg_2375 or fig_6666666_879901_peg_2874 or fig_6666666_879901_peg_2906.
- L-Alanine [extracellular space] + Sodium [extracellular space] → L-Alanine [cytosol] + Sodium [cytosol]. Alanine-Sodium symporter, encoded by fig_6666666_879901_peg_2874.
- L-Arginine [extracellular space] + H+ [extracellular space] → L-Arginine [cytosol] + H+ [cytosol]. L arganine reversible transport via proton symport, encoded by fig_6666666_879901_peg_1240.
- L-Aspartate [extracellular space] + 2 H+ [extracellular space] → L-Aspartate [cytosol] + 2 H+ [cytosol]. Aspartate transport via proton symport (2 H), encoded by fig_6666666_879901_peg_1130.
- Butyrate (n-C4:0) [extracellular space] + H+ [extracellular space] ⇌ Butyrate (n-C4:0) [cytosol] + H+ [cytosol]. Butyrate transport via proton symport, reversible, encoded by fig_6666666_879901_peg_3309.
- 1,5-Diaminopentane [cytosol] + H+ [extracellular space] + L-Lysine [extracellular space] → H+ [cytosol] + L-Lysine [cytosol] + 1,5-Diaminopentane [extracellular space]. Lysine/Cadaverine antiporter, encoded by fig_6666666_879901_peg_839.
- Choline [extracellular space] + H+ [extracellular space] ⇌ Choline [cytosol] + H+ [cytosol]. Choline transport via proton symport, encoded by fig_6666666_879901_peg_787.
- CO2 [extracellular space] ⇌ CO2 [cytosol]. CO2 transporter via diffusion, spontaneous (no gene).
- Deoxyadenosine [extracellular space] + H+ [extracellular space] → Deoxyadenosine [cytosol] + H+ [cytosol]. Deoxyadenosine transport in via proton symport, encoded by fig_6666666_879901_peg_2214.
- Deoxycytidine [extracellular space] + H+ [extracellular space] → Deoxycytidine [cytosol] + H+ [cytosol]. Deoxycytidine transport in via proton symport, encoded by fig_6666666_879901_peg_2214.
- ATP [cytosol] + H2O [cytosol] + Deoxyribose [extracellular space] → ADP [cytosol] + H+ [cytosol] + Phosphate [cytosol] + Deoxyribose [cytosol]. Deoxyribose transport via ABC system, encoded by fig_6666666_879901_peg_1807 and fig_6666666_879901_peg_1808 and fig_6666666_879901_peg_2949 and fig_6666666_879901_peg_3110.
- Deoxyuridine [extracellular space] + H+ [extracellular space] → Deoxyuridine [cytosol] + H+ [cytosol]. Deoxyuridine transport in via proton symport, encoded by fig_6666666_879901_peg_2214.
- Ethanolamine [extracellular space] ⇌ Ethanolamine [cytosol]. Ethanolamine transport via diffusion  extracellular, no gene assigned.
- Phosphoenolpyruvate [cytosol] + D-Fructose [extracellular space] → D-Fructose 6-phosphate [cytosol] + Pyruvate [cytosol]. Fructose transport via PEP:Pyr PTS (f6p generating), encoded by fig_6666666_879901_peg_1610.
- L-Fucose [extracellular space] + H+ [extracellular space] ⇌ L-Fucose [cytosol] + H+ [cytosol]. L-fucose transport via proton symport, encoded by fig_6666666_879901_peg_3107.
- Fumarate [extracellular space] + 2 H+ [extracellular space] → Fumarate [cytosol] + 2 H+ [cytosol]. Fumarate transport via proton symport (2 H), encoded by fig_6666666_879901_peg_1130.
- D-Glucose [extracellular space] + H+ [extracellular space] → D-Glucose [cytosol] + H+ [cytosol]. D-glucose transport in via proton symport, encoded by fig_6666666_879901_peg_2087.
- Glycine [extracellular space] + H+ [extracellular space] ⇌ Glycine [cytosol] + H+ [cytosol]. Glycine reversible transport via proton symport, encoded by fig_6666666_879901_peg_2375 or fig_6666666_879901_peg_2874.
- Guanine [extracellular space] + H+ [extracellular space] → Guanine [cytosol] + H+ [cytosol]. Guanine reversible transport via proton symport, encoded by fig_6666666_879901_peg_356.
- H2O [extracellular space] ⇌ H2O [cytosol]. H2O transport via diffusion, encoded by fig_6666666_879901_peg_1365 (can also be spontaneous).
- Hydrogen sulfide [extracellular space] ⇌ Hydrogen sulfide [cytosol]. H2St, spontaneous (no gene).
- H+ [extracellular space] + Hypoxanthine [extracellular space] → H+ [cytosol] + Hypoxanthine [cytosol]. Hypoxanthine reversible transport via proton symport, encoded by fig_6666666_879901_peg_356.
- H+ [extracellular space] + Potassium [extracellular space] → H+ [cytosol] + Potassium [cytosol]. Potassium reversible transport  via proton symport, encoded by fig_6666666_879901_peg_1347 or fig_6666666_879901_peg_1436 or fig_6666666_879901_peg_571.
- 2 H+ [extracellular space] + L-Malate [extracellular space] → 2 H+ [cytosol] + L-Malate [cytosol]. Malate transport via proton symport (2 H), encoded by fig_6666666_879901_peg_1130.
- ATP [cytosol] + H2O [cytosol] + Maltopentaose [extracellular space] → ADP [cytosol] + H+ [cytosol] + Maltopentaose [cytosol] + Phosphate [cytosol]. Maltopentaose transport via ABC system, encoded by fig_6666666_879901_peg_2642 and fig_6666666_879901_peg_2643 and fig_6666666_879901_peg_2644 and fig_6666666_879901_peg_2645 and fig_6666666_879901_peg_2647.
- ATP [cytosol] + H2O [cytosol] + Maltotetraose [extracellular space] → ADP [cytosol] + H+ [cytosol] + Maltotetraose [cytosol] + Phosphate [cytosol]. Maltotetraose transport via ABC system (EC 3.6.3), encoded by fig_6666666_879901_peg_2642 and fig_6666666_879901_peg_2643 and fig_6666666_879901_peg_2644 and fig_6666666_879901_peg_2645 and fig_6666666_879901_peg_2647.
- Sodium [cytosol] + H+ [extracellular space] → H+ [cytosol] + Sodium [extracellular space]. Sodium proton antiporter  HNA is 11, encoded by fig_6666666_879901_peg_1783 or fig_6666666_879901_peg_1787 or fig_6666666_879901_peg_1789 or fig_6666666_879901_peg_1790 or fig_6666666_879901_peg_1791 or fig_6666666_879901_peg_1792 or fig_6666666_879901_peg_1794 or fig_6666666_879901_peg_2244 or fig_6666666_879901_peg_2566 or (fig_6666666_879901_peg_1782 and fig_6666666_879901_peg_1787) or (fig_6666666_879901_peg_1786 and fig_6666666_879901_peg_1787) or (fig_6666666_879901_peg_1787 and fig_6666666_879901_peg_1789) or (fig_6666666_879901_peg_1787 and fig_6666666_879901_peg_1792) or (fig_6666666_879901_peg_1782 and fig_6666666_879901_peg_1786 and fig_6666666_879901_peg_1787) or (fig_6666666_879901_peg_1782 and fig_6666666_879901_peg_1787 and fig_6666666_879901_peg_1789) or (fig_6666666_879901_peg_1782 and fig_6666666_879901_peg_1787 and fig_6666666_879901_peg_1792) or (fig_6666666_879901_peg_1786 and fig_6666666_879901_peg_1787 and fig_6666666_879901_peg_1789) or (fig_6666666_879901_peg_1786 and fig_6666666_879901_peg_1787 and fig_6666666_879901_peg_1792) or (fig_6666666_879901_peg_1787 and fig_6666666_879901_peg_1789 and fig_6666666_879901_peg_1792) or (fig_6666666_879901_peg_1782 and fig_6666666_879901_peg_1786 and fig_6666666_879901_peg_1787 and fig_6666666_879901_peg_1789) or (fig_6666666_879901_peg_1782 and fig_6666666_879901_peg_1786 and fig_6666666_879901_peg_1787 and fig_6666666_879901_peg_1792) or (fig_6666666_879901_peg_1782 and fig_6666666_879901_peg_1787 and fig_6666666_879901_peg_1789 and fig_6666666_879901_peg_1792) or (fig_6666666_879901_peg_1786 and fig_6666666_879901_peg_1787 and fig_6666666_879901_peg_1789 and fig_6666666_879901_peg_1792) or (fig_6666666_879901_peg_1782 and fig_6666666_879901_peg_1786 and fig_6666666_879901_peg_1787 and fig_6666666_879901_peg_1789 and fig_6666666_879901_peg_1792).
- 2 Sodium [cytosol] + 3 H+ [extracellular space] → 3 H+ [cytosol] + 2 Sodium [extracellular space]. Sodium proton antiporter (H:NA is 1.5), encoded by fig_6666666_879901_peg_2693 or fig_6666666_879901_peg_352.
- Ammonium [extracellular space] ⇌ Ammonium [cytosol]. Ammonia reversible transport, encoded by fig_6666666_879901_peg_3017 (can also be spontaneous).
- O2 [extracellular space] ⇌ O2 [cytosol]. O2 transport  diffusion, spontaneous (no gene).
- H+ [extracellular space] + Phosphate [extracellular space] ⇌ H+ [cytosol] + Phosphate [cytosol]. Phosphate reversible transport via symport, encoded by fig_6666666_879901_peg_1153.
- Sodium [extracellular space] + (R)-Pantothenate [extracellular space] ⇌ Sodium [cytosol] + (R)-Pantothenate [cytosol]. Pantothenate sodium symporter, encoded by fig_6666666_879901_peg_872.
- H+ [extracellular space] + L-Proline [extracellular space] ⇌ H+ [cytosol] + L-Proline [cytosol]. L proline reversible transport via proton symport, encoded by fig_6666666_879901_peg_1250 or fig_6666666_879901_peg_2564 or fig_6666666_879901_peg_920 or fig_6666666_879901_peg_976.
- Sodium [extracellular space] + L-Proline [extracellular space] → Sodium [cytosol] + L-Proline [cytosol]. Na+/Proline-L symporter, encoded by fig_6666666_879901_peg_1250 or fig_6666666_879901_peg_2094 or fig_6666666_879901_peg_2564.
- Sodium [extracellular space] + L-Serine [extracellular space] → Sodium [cytosol] + L-Serine [cytosol]. L-serine via sodium symport, encoded by fig_6666666_879901_peg_2086.
- 2 Sodium [extracellular space] + Sulfate [extracellular space] → 2 Sodium [cytosol] + Sulfate [cytosol]. SO4t4 2, encoded by fig_6666666_879901_peg_3744.
- 2 H+ [extracellular space] + Succinate [extracellular space] → 2 H+ [cytosol] + Succinate [cytosol]. Succinate transport via proton symport (2 H), encoded by fig_6666666_879901_peg_1130.
- H+ [extracellular space] + Succinate [extracellular space] ⇌ H+ [cytosol] + Succinate [cytosol]. Succinate transport via proton symport, encoded by fig_6666666_879901_peg_1130.
- Sodium [extracellular space] + L-Threonine [extracellular space] → Sodium [cytosol] + L-Threonine [cytosol]. L-threonine  via sodium symport, encoded by fig_6666666_879901_peg_2086.
- Uracil [extracellular space] ⇌ Uracil [cytosol]. Uracil transport via facilated diffusion, encoded by fig_6666666_879901_peg_1035.
- H+ [extracellular space] + Uridine [extracellular space] → H+ [cytosol] + Uridine [cytosol]. Uridine transport in via proton symport, encoded by fig_6666666_879901_peg_2214.

Subsystem: Transport, extracellular